One subsystem of 328813.0 (lanl/friendlyNets), a genome-scale metabolic model of Alistipes onderdonkii: 8 reactions and 9 genes.
The model file names no subsystems; reactions are grouped by the subsystem or pathway that their identifiers have in BiGG, VMH, KEGG or MetaCyc, so a group may be only a fragment of its pathway.

1. maltose glucohydrolase, EC 3.2.1.20
   H2O + Maltose -> 2 D-Glucose  (cytosol)
   Genes: WP_055203219.1 or WP_141405415.1 or WP_055203498.1 or WP_141404992.1

2. Amylomaltase (maltotetraose), EC 2.4.1.25, 2.4.1.8, 3.2.1.20
   Maltose + Maltotetraose <-> D-Glucose + Maltopentaose  (cytosol)
   Genes: WP_055202546.1

3. Maltose:phosphate 1-beta-D-glucosyltransferase, EC 2.4.1.8
   Phosphate + Maltose <-> beta-D-Glucose 1-phosphate + D-Glucose  (cytosol)
   Genes: WP_055202264.1

4. Amylomaltase (maltopentaose), EC 2.4.1.25, 2.4.1.8, 3.2.1.20
   Maltose + Maltopentaose <-> Maltohexaose + D-Glucose  (cytosol)
   Genes: WP_055202546.1

5. Amylomaltase (maltotriose), EC 2.4.1.25, 2.4.1.8, 3.2.1.20
   Amylotriose + Maltose <-> D-Glucose + Maltotetraose  (cytosol)
   Genes: WP_055202546.1

6. alpha,alpha-Trehalose glucohydrolase, EC 3.2.1.28
   TRHL + H2O <-> 2 D-Glucose  (cytosol)
   Genes: WP_229126881.1

7. beta-D-Glucose 1-phosphate 1,6-phosphomutase, EC 5.4.2.6
   beta-D-Glucose 1-phosphate <-> beta-D-Glucose 6-phosphate  (cytosol)
   Genes: WP_141405584.1

8. cellobiose glucohydrolase, EC 3.2.1.21, 3.2.1.74
   CELB + H2O -> 2 D-Glucose  (cytosol)
   Genes: WP_232044672.1

Subsystem: Starch and sucrose metabolism